Pathway: Cyanoamino acid metabolism - Burkholderia cenocepacia J2315
KEGG pathway bcj00460
Organism: Burkholderia cenocepacia J2315 (Prokaryotes > Bacteria > Betaproteobacteria > Burkholderia)
Derived from the reference map by orthology, which does not show that the pathway is active here.
Class: Metabolism > Metabolism of other amino acids

Reactions:
  alpha-Aminopropiononitrile => Alanine. alpha-Aminopropiononitrile + 2 H2O <=> Alanine + Ammonia (R03542, EC 3.5.5.1). Catalysed by nitrilase: BCAL2585, BCAL3323.
  gamma-Amino-gamma-cyanobutanoate => Glutamate. gamma-Amino-gamma-cyanobutanoate + 2 H2O <=> Glutamate + Ammonia (R01887, EC 3.5.5.1). Catalysed by nitrilase: BCAL2585, BCAL3323.
  L-Asparagine => L-Aspartate. L-Asparagine + H2O <=> L-Aspartate + Ammonia (R00485, EC 3.5.1.1). Catalysed by L-asparaginase: ansB (BCAL1953); L-asparaginase / beta-aspartyl-peptidase: BCAM1291.
  3-Cyano-L-alanine => gamma-Glutamyl-beta-cyanoalanine. 3-Cyano-L-alanine + L-Glutamate <=> gamma-Glutamyl-beta-cyanoalanine + H2O (R03970, EC 2.3.2.2). Catalysed by gamma-glutamyltranspeptidase / glutathione hydrolase: BCAL0714, BCAL0930, ggt2 (BCAM1309), ggt1 (BCAM1955), BCAS0751.
  3-Aminopropiononitrile => gamma-Glutamyl-beta-aminopropiononitrile. 3-Aminopropiononitrile + L-Glutamate <=> gamma-Glutamyl-beta-aminopropiononitrile + H2O (R03971, EC 2.3.2.2). Catalysed by gamma-glutamyltranspeptidase / glutathione hydrolase: BCAL0714, BCAL0930, ggt2, ggt1, BCAS0751.
  Dhurrin => (S)-4-Hydroxymandelonitrile. Dhurrin + H2O <=> (S)-4-Hydroxymandelonitrile + beta-D-Glucose (R10035, EC 3.2.1.21). Catalysed by beta-glucosidase: BCAL2619, BCAM1326.
  Glycine <=> L-Serine. 5,10-Methylenetetrahydrofolate + Glycine + H2O <=> Tetrahydrofolate + L-Serine (R00945, EC 2.1.2.1). Catalysed by glycine hydroxymethyltransferase: glyA (BCAL3197), glyA (BCAM2326).
  Prunasin => Mandelonitrile. Prunasin + H2O <=> Mandelonitrile + D-Glucose (R02558, EC 3.2.1.21). Catalysed by beta-glucosidase: BCAL2619, BCAM1326.
  Amygdalin => Prunasin. Prunasin + D-Glucose <=> Amygdalin + H2O (R02985, EC 3.2.1.21). Catalysed by beta-glucosidase: BCAL2619, BCAM1326.
  Lotaustralin => (2R)-2-Hydroxy-2-methylbutanenitrile. Lotaustralin + H2O <=> (2R)-2-Hydroxy-2-methylbutanenitrile + beta-D-Glucose (R10039, EC 3.2.1.21). Catalysed by beta-glucosidase: BCAL2619, BCAM1326.
  Linamarin => Acetone cyanohydrin. Linamarin + H2O <=> Acetone cyanohydrin + beta-D-Glucose (R10040, EC 3.2.1.21). Catalysed by beta-glucosidase: BCAL2619, BCAM1326.
